filtered-Reactions.tbl (DriesClose/Validation-PaRMMoSaHN): 4-hydroxyacetophenone degradation
Organism: an organism or community that the file does not name
4 reactions and 1 gene.

reaction | equation | compartment | EC | gene rule | PMID
4-Hydroxymuconic-semialdehyde:NAD+ oxidoreductase | H2O + NAD + 4-Hydroxymuconic semialdehyde → 2 H+ + NADH + Maleylacetate | cytosol | 1.2.1.61 | OCPOBL_13455 | -
3-oxoadipate:NAD+ oxidoreductase | H+ + NADH + Maleylacetate → NAD + 3-Oxoadipate | cytosol | 1.3.1.32 | OCPOBL_13455 | -
3-oxoadipate:NADP+ oxidoreductase | H+ + NADPH + Maleylacetate → NADP + 3-Oxoadipate | cytosol | 1.3.1.32 | OCPOBL_13455 | -
maleylacetate reductase | H+ + NADH + 5-Methylmaleylacetate → NAD + 2-Methyl-3-oxoadipate | cytosol | 1.3.1.32 | OCPOBL_13455 | -